proline synthesis in Arabidopsis thaliana
Subsystem of Arnold2014_fum2_Cntl_Loopless_100140 (HAHerrmann/FluxSamplingCol0Fum2), a genome-scale metabolic model of Arabidopsis thaliana. It holds 13 reactions and 7 genes.

1. Glu kinase, EC 2.7.2.11
   ATP + Glutamate => ADP + Glutamate 5-phosphate  (cytosol)
   Genes: P5CS1 [AT2G39800] or P5CS2 [AT3G55610] Closed in the default model.

2. GluSeA dehydrogenase, EC 1.2.1.41
   Glutamate 5-phosphate + NADPH => Orthophosphate + Glutamate 5-semialdehyde + NADP+  (cytosol)
   Genes: P5CS2 [AT3G55610] or P5CS1 [AT2G39800] Closed in the default model.

3. spontaneous
   Glutamate 5-semialdehyde => H+, proton + H2O, water + 1-Pyrroline-5-carboxylate  (cytosol) Closed in the default model.

4. P5C reductase, EC 1.5.1.2
   H+, proton + NADH + 1-Pyrroline-5-carboxylate => Proline + NAD+  (cytosol)
   Genes: P5CR [AT5G14800]

5. Glu kinase, EC 2.7.2.11
   Glutamate + ATP => ADP + Glutamate 5-phosphate  (chloroplast)
   Genes: P5CS1 [AT2G39800] or P5CS2 [AT3G55610] Closed in the default model.

6. GluSeA dehydrogenase, EC 1.2.1.41
   NADPH + H+, proton + Glutamate 5-phosphate => Orthophosphate + NADP+ + Glutamate 5-semialdehyde  (chloroplast)
   Genes: P5CS2 [AT3G55610] or P5CS1 [AT2G39800] Closed in the default model.

7. spontaneous
   Glutamate 5-semialdehyde => H+, proton + H2O, water + 1-Pyrroline-5-carboxylate  (chloroplast) Closed in the default model.

8. Arginase_m, EC 3.5.3.1
   Arginine + H2O, water + H+, proton => Ornithine + Urea  (mitochondrion)
   Genes: ARGAH1 [AT4G08900] or ARGAH2 [AT4G08870]

9. Orn aminotransferase, EC 2.6.1.13
   Ornithine + alpha-Ketoglutarate, 2-Oxoglutarate <=> Glutamate + Glutamate 5-semialdehyde  (mitochondrion)
   Genes: DELTA-OAT [AT5G46180]

10. spontaneous
   Glutamate 5-semialdehyde => H+, proton + H2O, water + 1-Pyrroline-5-carboxylate  (mitochondrion) Closed in the default model.

11. Urease_m, EC 3.5.1.5
   Urea + H+, proton + H2O, water => CO2, carbon dioxide + 2 Ammonia  (mitochondrion)
   Genes: URE [AT1G67550]

12. GluSeA dehydrogenase, EC 1.2.1.41
   H+, proton + Glutamate 5-phosphate + NADPH => Orthophosphate + NADP+ + Glutamate 5-semialdehyde  (mitochondrion)
   Genes: P5CS2 [AT3G55610] or P5CS1 [AT2G39800]

13. Glu kinase, EC 2.7.2.11
   ATP + Glutamate => Glutamate 5-phosphate + ADP  (mitochondrion)
   Genes: P5CS1 [AT2G39800] or P5CS2 [AT3G55610]